Pathway: Fatty acid degradation - Helicobacter pylori Gambia94/24
KEGG pathway heg00071
Organism: Helicobacter pylori Gambia94/24 (Prokaryotes > Bacteria > Campylobacterota > Helicobacter)
Genes are placed on KEGG's reference pathway by orthology. The organism may not use every step.
Class: Metabolism > Lipid metabolism

[Reactions]
3-Oxohexanoyl-CoA <=> Butanoyl-CoA + Acetyl-CoA. Acetyl-CoA + Butanoyl-CoA <=> CoA + 3-Oxohexanoyl-CoA (R01177, EC 2.3.1.9). Catalysed by acetyl-CoA C-acetyltransferase: HPGAM_03600.
Acetoacetyl-CoA <=> Acetyl-CoA. 2 Acetyl-CoA <=> CoA + Acetoacetyl-CoA (R00238, EC 2.3.1.9). Catalysed by acetyl-CoA C-acetyltransferase: HPGAM_03600.
